# Cardiolipin Biosynthesis CL(i-13:0/i-20:0/a-21:0/a-21:0)[rac] (SMP0479727)

Organism: Homo sapiens
Category: Metabolite Pathway / Metabolic

## Description
Cardiolipin (CL) is an important component of the inner mitochondrial membrane where it constitutes about 20% of the total lipid composition. It is essential for the optimal function of numerous enzymes that are involved in mitochondrial energy metabolism (Wikipedia). Cardiolipin biosynthesis occurs mainly in the mitochondria, but there also exists an alternative synthesis route for CDP-diacylglycerol that takes place in the endoplasmic reticulum. This second route may supplement this pathway. All membrane-localized enzymes are coloured dark green in the image. First, dihydroxyacetone phosphate (or glycerone phosphate) from glycolysis is used by the cytosolic enzyme glycerol-3-phosphate dehydrogenase [NAD(+)] to synthesize sn-glycerol 3-phosphate. Second, the mitochondrial outer membrane enzyme glycerol-3-phosphate acyltransferase esterifies an acyl-group to the sn-1 position of sn-glycerol 3-phosphate to form 1-acyl-sn-glycerol 3-phosphate (lysophosphatidic acid or LPA). Third, the enzyme 1-acyl-sn-glycerol-3-phosphate acyltransferase converts LPA into phosphatidic acid (PA or 1,2-diacyl-sn-glycerol 3-phosphate) by esterifying an acyl-group to the sn-2 position of the glycerol backbone. PA is then transferred to the inner mitochondrial membrane to continue cardiolipin synthesis. Fourth, magnesium-dependent phosphatidate cytidylyltransferase catalyzes the conversion of PA into CDP-diacylglycerol. Fifth, CDP-diacylglycerol--glycerol-3-phosphate 3-phosphatidyltransferase synthesizes phosphatidylglycerophosphate (PGP). Sixth, phosphatidylglycerophosphatase and protein-tyrosine phosphatase dephosphorylates PGP to form phosphatidylglycerol (PG). Last, cardiolipin synthase catalyzes the synthesis of cardiolipin by transferring a phosphatidyl group from a second CDP-diacylglycerol to PG. It requires a divalent metal cation cofactor.

## Proteins
Glycerol-3-phosphate dehydrogenase [NAD(+)], cytoplasmic (GPD1, P21695); 1-Acyl-sn-glycerol-3-phosphate acyltransferase epsilon (AGPAT5, Q9NUQ2); Phosphatidate cytidylyltransferase 2 (CDS2, O95674); CDP-diacylglycerol--glycerol-3-phosphate 3-phosphatidyltransferase, mitochondrial (PGS1, Q32NB8); Phosphatidylglycerophosphatase and protein-tyrosine phosphatase 1 (PTPMT1, Q8WUK0); Cardiolipin synthase (CRLS1, Q9UJA2); Glycerol-3-phosphate acyltransferase

## Genes in the diagram
GPAM

## Metabolites
CDP-DG(a-21:0/a-21:0); CDP-DG(i-13:0/i-20:0); Coenzyme A; Cytidine monophosphate; Cytidine triphosphate; Dihydroxyacetone phosphate; Glycerol 3-phosphate; Hydrogen Ion; Isoeicosanoyl-CoA; Isotridecanoyl-CoA; LysoPA(i-13:0/0:0); NAD; NADH; PA(i-13:0/i-20:0); PG(16:0/16:0); PGP(i-13:0/i-20:0); Phosphate; Pyrophosphate; Water

## Reactions among these elements
1. Dihydroxyacetone phosphate + NADH => Glycerol 3-phosphate + NAD; enzyme: Glycerol-3-phosphate dehydrogenase [NAD(+)], cytoplasmic (GPD1)
2. Isotridecanoyl-CoA + Glycerol 3-phosphate => Coenzyme A + LysoPA(i-13:0/0:0); enzyme: Glycerol-3-phosphate acyltransferase (GPAM)
3. LysoPA(i-13:0/0:0) + Isoeicosanoyl-CoA => PA(i-13:0/i-20:0) + Coenzyme A; enzyme: 1-Acyl-sn-glycerol-3-phosphate acyltransferase epsilon (AGPAT5)
4. Cytidine triphosphate + PA(i-13:0/i-20:0) => Pyrophosphate + CDP-DG(i-13:0/i-20:0); enzyme: Phosphatidate cytidylyltransferase 2 (CDS2)
5. CDP-DG(i-13:0/i-20:0) + Glycerol 3-phosphate => PGP(i-13:0/i-20:0) + Cytidine monophosphate; enzyme: CDP-diacylglycerol--glycerol-3-phosphate 3-phosphatidyltransferase, mitochondrial (PGS1)

## References
PMID 16678169, PMID 21173190, PMID 22409430, PMID 16460752, PMID 24549054, PMID 7772607, PMID 14702039, PMID 17974005